# Biosynthesis of secondary metabolites - Streptomyces stoeckheimensis (part 1 of 2)
KEGG pathway ssto01110
Organism: Streptomyces stoeckheimensis (Prokaryotes > Bacteria > Actinomycetota > Streptomyces)
Genes are placed on KEGG's reference pathway by orthology. The organism may not use every step.
Only part of this genome's gene assignments is listed here.
Class: Pathway map

## Valine/isoleucine biosynthesis, pyruvate => valine / 2-oxobutanoate => isoleucine (module M00019, complete in this genome)
(1) Pyruvate <=> (S)-2-Acetolactate. (S)-2-Acetolactate + CO2 <=> 2 Pyruvate (R00226, EC 2.2.1.6). Catalysed by acetolactate synthase I/III small subunit: ilvN (ACE1OC_12580).
(2) (S)-2-Acetolactate <=> 3-Hydroxy-3-methyl-2-oxobutanoic acid (R05071, EC 1.1.1.86). Catalysed by ketol-acid reductoisomerase: ilvC (ACE1OC_12575).
(3) 3-Hydroxy-3-methyl-2-oxobutanoic acid <=> (R)-2,3-Dihydroxy-3-methylbutanoate. (R)-2,3-Dihydroxy-3-methylbutanoate + NADP+ <=> 3-Hydroxy-3-methyl-2-oxobutanoic acid + NADPH + H+ (R04440, EC 1.1.1.86). Catalysed by ketol-acid reductoisomerase: ilvC.
- Alternative to steps 2-3: (S)-2-Acetolactate => (R)-2,3-Dihydroxy-3-methylbutanoate. (R)-2,3-Dihydroxy-3-methylbutanoate + NADP+ <=> (S)-2-Acetolactate + NADPH + H+ (R04439, EC 1.1.1.86). Catalysed by ketol-acid reductoisomerase: ilvC.
(4) (R)-2,3-Dihydroxy-3-methylbutanoate <=> 3-Methyl-2-oxobutanoic acid. (R)-2,3-Dihydroxy-3-methylbutanoate <=> 3-Methyl-2-oxobutanoic acid + H2O (R04441, EC 4.2.1.9). Catalysed by dihydroxy-acid dehydratase: ilvD (ACE1OC_17990).
(5) 3-Methyl-2-oxobutanoic acid <=> L-Valine. Reaction R01214.
(6) New starting compound: 2-Oxobutanoate <=> (S)-2-Aceto-2-hydroxybutanoate. Pyruvate + 2-Oxobutanoate <=> (S)-2-Aceto-2-hydroxybutanoate + CO2 (R08648, EC 2.2.1.6). Catalysed by acetolactate synthase I/III small subunit: ilvN.
(7) (S)-2-Aceto-2-hydroxybutanoate <=> (R)-3-Hydroxy-3-methyl-2-oxopentanoate (R05069, EC 1.1.1.86). Catalysed by ketol-acid reductoisomerase: ilvC.
(8) (R)-3-Hydroxy-3-methyl-2-oxopentanoate <=> (R)-2,3-Dihydroxy-3-methylpentanoate. (R)-2,3-Dihydroxy-3-methylpentanoate + NADP+ <=> (R)-3-Hydroxy-3-methyl-2-oxopentanoate + NADPH + H+ (R05068, EC 1.1.1.86). Catalysed by ketol-acid reductoisomerase: ilvC.
(9) (R)-2,3-Dihydroxy-3-methylpentanoate <=> (S)-3-Methyl-2-oxopentanoic acid. (R)-2,3-Dihydroxy-3-methylpentanoate <=> (S)-3-Methyl-2-oxopentanoic acid + H2O (R05070, EC 4.2.1.9). Catalysed by dihydroxy-acid dehydratase: ilvD.
(10) (S)-3-Methyl-2-oxopentanoic acid <=> L-Isoleucine. Reaction R02199.

## Histidine biosynthesis, PRPP => histidine (module M00026, complete in this genome)
(1) 5-Phospho-alpha-D-ribose 1-diphosphate <=> 1-(5-Phospho-D-ribosyl)-ATP. 1-(5-Phospho-D-ribosyl)-ATP + Diphosphate <=> ATP + 5-Phospho-alpha-D-ribose 1-diphosphate (R01071, EC 2.4.2.17). Catalysed by ATP phosphoribosyltransferase: hisG (ACE1OC_33415).
(2) 1-(5-Phospho-D-ribosyl)-ATP <=> Phosphoribosyl-AMP. Reaction R04035.
(3) Phosphoribosyl-AMP <=> 5-(5-Phospho-D-ribosylaminoformimino)-1-(5-phosphoribosyl)-imidazole-4-carboxamide. Phosphoribosyl-AMP + H2O <=> 5-(5-Phospho-D-ribosylaminoformimino)-1-(5-phosphoribosyl)-imidazole-4-carboxamide (R04037, EC 3.5.4.19). Catalysed by phosphoribosyl-AMP cyclohydrolase: hisI (ACE1OC_29795).
(4) 5-(5-Phospho-D-ribosylaminoformimino)-1-(5-phosphoribosyl)-imidazole-4-carboxamide <=> N-(5'-Phospho-D-1'-ribulosylformimino)-5-amino-1-(5''-phospho-D-ribosyl)-4-imidazolecarboxamide. Reaction R04640.
(5) N-(5'-Phospho-D-1'-ribulosylformimino)-5-amino-1-(5''-phospho-D-ribosyl)-4-imidazolecarboxamide <=> D-erythro-1-(Imidazol-4-yl)glycerol 3-phosphate. N-(5'-Phospho-D-1'-ribulosylformimino)-5-amino-1-(5''-phospho-D-ribosyl)-4-imidazolecarboxamide + L-Glutamine <=> D-erythro-1-(Imidazol-4-yl)glycerol 3-phosphate + 1-(5'-Phosphoribosyl)-5-amino-4-imidazolecarboxamide + L-Glutamate (R04558, EC 4.3.2.10). Catalysed by imidazole glycerol-phosphate synthase subunit HisF: hisF (ACE1OC_29780); imidazole glycerol-phosphate synthase subunit HisH: hisH (ACE1OC_29765).
(6) D-erythro-1-(Imidazol-4-yl)glycerol 3-phosphate <=> 3-(Imidazol-4-yl)-2-oxopropyl phosphate. Reaction R03457.
(7) 3-(Imidazol-4-yl)-2-oxopropyl phosphate <=> L-Histidinol phosphate. Reaction R03243.
(8) L-Histidinol phosphate <=> L-Histidinol. L-Histidinol phosphate + H2O <=> L-Histidinol + Orthophosphate (R03013, EC 3.1.3.15). Catalysed by histidinol-phosphatase: hisN (ACE1OC_14045).
(9) L-Histidinol <=> L-Histidinal. L-Histidinol + NAD+ <=> L-Histidinal + NADH + H+ (R03012, EC 1.1.1.23). Catalysed by histidinol dehydrogenase: hisD (ACE1OC_29745).
(10) L-Histidinal <=> L-Histidine. L-Histidinal + H2O + NAD+ <=> L-Histidine + NADH + H+ (R01163, EC 1.1.1.23). Catalysed by histidinol dehydrogenase: hisD.

## C5 isoprenoid biosynthesis, non-mevalonate pathway (module M00096, complete in this genome)
(1) D-Glyceraldehyde 3-phosphate + Pyruvate <=> 1-Deoxy-D-xylulose 5-phosphate. Pyruvate + D-Glyceraldehyde 3-phosphate <=> 1-Deoxy-D-xylulose 5-phosphate + CO2 (R05636, EC 2.2.1.7). Catalysed by 1-deoxy-D-xylulose-5-phosphate synthase: dxs (ACE1OC_10130).
(2) 1-Deoxy-D-xylulose 5-phosphate <=> 2-C-Methyl-D-erythritol 4-phosphate. 2-C-Methyl-D-erythritol 4-phosphate + NADP+ <=> 1-Deoxy-D-xylulose 5-phosphate + NADPH + H+ (R05688, EC 1.1.1.267). Catalysed by 1-deoxy-D-xylulose-5-phosphate reductoisomerase: dxr (ACE1OC_11800).
(3) 2-C-Methyl-D-erythritol 4-phosphate <=> 4-(Cytidine 5'-diphospho)-2-C-methyl-D-erythritol. Reaction R05633.
(4) 4-(Cytidine 5'-diphospho)-2-C-methyl-D-erythritol <=> 2-Phospho-4-(cytidine 5'-diphospho)-2-C-methyl-D-erythritol. Reaction R05634.
(5) 2-Phospho-4-(cytidine 5'-diphospho)-2-C-methyl-D-erythritol <=> 2-C-Methyl-D-erythritol 2,4-cyclodiphosphate. 2-Phospho-4-(cytidine 5'-diphospho)-2-C-methyl-D-erythritol <=> 2-C-Methyl-D-erythritol 2,4-cyclodiphosphate + CMP (R05637, EC 4.6.1.12). Catalysed by 2-C-methyl-D-erythritol 2,4-cyclodiphosphate synthase: ispF (ACE1OC_22435).
(6) 2-C-Methyl-D-erythritol 2,4-cyclodiphosphate <=> 1-Hydroxy-2-methyl-2-butenyl 4-diphosphate. 2-C-Methyl-D-erythritol 2,4-cyclodiphosphate + 2 Reduced ferredoxin <=> 1-Hydroxy-2-methyl-2-butenyl 4-diphosphate + H2O + 2 Oxidized ferredoxin (R08689, EC 1.17.7.1). Catalysed by (E)-4-hydroxy-3-methylbut-2-enyl-diphosphate synthase: ispG (ACE1OC_11790). Alternatively: 1-Hydroxy-2-methyl-2-butenyl 4-diphosphate + H2O + Oxidized flavodoxin <=> 2-C-Methyl-D-erythritol 2,4-cyclodiphosphate + Reduced flavodoxin (R10859, EC 1.17.7.3). Catalysed by (E)-4-hydroxy-3-methylbut-2-enyl-diphosphate synthase: ispG.
(7) 1-Hydroxy-2-methyl-2-butenyl 4-diphosphate <=> Isopentenyl diphosphate. Reaction R05884.
(8) Isopentenyl diphosphate <=> Dimethylallyl diphosphate (R01123, EC 5.3.3.2). Catalysed by isopentenyl-diphosphate Delta-isomerase: idi (ACE1OC_07535), fni (ACE1OC_11195).

## Heme biosynthesis, plants and bacteria, glutamate => heme (module M00121, complete in this genome)
(1) L-Glutamate <=> L-Glutamyl-tRNA(Glu). tRNA(Glu) + L-Glutamate + ATP <=> L-Glutamyl-tRNA(Glu) + Diphosphate + AMP (R05578, EC 6.1.1.17). Catalysed by glutamyl-tRNA synthetase: gltX (ACE1OC_12385).
(2) L-Glutamyl-tRNA(Glu) <=> (S)-4-Amino-5-oxopentanoate. Reaction R04109.
(3) (S)-4-Amino-5-oxopentanoate <=> 5-Aminolevulinate. Reaction R02272.
(4) 5-Aminolevulinate <=> Porphobilinogen. 2 5-Aminolevulinate <=> Porphobilinogen + 2 H2O (R00036, EC 4.2.1.24). Catalysed by porphobilinogen synthase: hemB (ACE1OC_17845).
(5) Porphobilinogen <=> Hydroxymethylbilane. 4 Porphobilinogen + H2O <=> Hydroxymethylbilane + 4 Ammonia (R00084, EC 2.5.1.61). Catalysed by hydroxymethylbilane synthase: hemC (ACE1OC_17865).
(6) Hydroxymethylbilane <=> Uroporphyrinogen III. Reaction R03165.
(7) Uroporphyrinogen III <=> Coproporphyrinogen III. Uroporphyrinogen III <=> Coproporphyrinogen III + 4 CO2 (R03197, EC 4.1.1.37). Catalysed by uroporphyrinogen decarboxylase: hemE (ACE1OC_10050).
(8) Coproporphyrinogen III <=> Protoporphyrinogen IX. Reaction R03220 or R06895.
(9) Protoporphyrinogen IX <=> Protoporphyrin. Protoporphyrinogen IX + 3 Oxygen <=> Protoporphyrin + 3 Hydrogen peroxide (R03222, EC 1.3.3.4). Catalysed by protoporphyrinogen/coproporphyrinogen III oxidase: hemG (ACE1OC_10030), hemG (ACE1OC_14260).
(10) Protoporphyrin <=> Heme. Reaction R00310.

## C5 isoprenoid biosynthesis, mevalonate pathway (module M00095, complete in this genome)
(1) Acetyl-CoA <=> Acetoacetyl-CoA. 2 Acetyl-CoA <=> CoA + Acetoacetyl-CoA (R00238, EC 2.3.1.16, 2.3.1.9). Catalysed by acetyl-CoA C-acetyltransferase: ACE1OC_13240; acetyl-CoA acyltransferase: ACE1OC_10075, ACE1OC_30015.
(2) Acetoacetyl-CoA + Acetyl-CoA <=> (S)-3-Hydroxy-3-methylglutaryl-CoA. Reaction R01978.
(3) (S)-3-Hydroxy-3-methylglutaryl-CoA <=> (R)-Mevalonate. Reaction R02082.
(4) (R)-Mevalonate <=> (R)-5-Phosphomevalonate. Reaction R02245.
(5) (R)-5-Phosphomevalonate <=> (R)-5-Diphosphomevalonate. ATP + (R)-5-Phosphomevalonate <=> ADP + (R)-5-Diphosphomevalonate (R03245, EC 2.7.4.2). Catalysed by phosphomevalonate kinase: ACE1OC_11200.
(6) (R)-5-Diphosphomevalonate <=> Isopentenyl diphosphate. ATP + (R)-5-Diphosphomevalonate <=> ADP + Orthophosphate + Isopentenyl diphosphate + CO2 (R01121, EC 4.1.1.33). Catalysed by diphosphomevalonate decarboxylase: mvaD (ACE1OC_11205).
(7) Isopentenyl diphosphate <=> Dimethylallyl diphosphate. Reaction R01123 (idi, fni), as in step 8 of module M00096.

## C10-C20 isoprenoid biosynthesis, bacteria (module M00364, complete in this genome)
(1) Dimethylallyl diphosphate + Isopentenyl diphosphate <=> Geranyl diphosphate. Dimethylallyl diphosphate + Isopentenyl diphosphate <=> Diphosphate + Geranyl diphosphate (R01658, EC 2.5.1.1). Catalysed by geranylgeranyl diphosphate synthase, type I: ACE1OC_13835.
(2) Geranyl diphosphate + Isopentenyl diphosphate <=> trans,trans-Farnesyl diphosphate. Geranyl diphosphate + Isopentenyl diphosphate <=> Diphosphate + trans,trans-Farnesyl diphosphate (R02003, EC 2.5.1.10). Catalysed by geranylgeranyl diphosphate synthase, type I: ACE1OC_13835.
(3) trans,trans-Farnesyl diphosphate + Isopentenyl diphosphate <=> Geranylgeranyl diphosphate. trans,trans-Farnesyl diphosphate + Isopentenyl diphosphate <=> Diphosphate + Geranylgeranyl diphosphate (R02061, EC 2.5.1.29). Catalysed by geranylgeranyl diphosphate synthase, type I: ACE1OC_13835.

## Pantothenate biosynthesis, valine/L-aspartate => pantothenate (module M00119, complete in this genome)
(1) L-Valine <=> 3-Methyl-2-oxobutanoic acid. Reaction R01214.
(2) 3-Methyl-2-oxobutanoic acid <=> 2-Dehydropantoate. 5,10-Methylenetetrahydrofolate + 3-Methyl-2-oxobutanoic acid + H2O <=> Tetrahydrofolate + 2-Dehydropantoate (R01226, EC 2.1.2.11). Catalysed by 3-methyl-2-oxobutanoate hydroxymethyltransferase: panB (ACE1OC_28665).
(3) 2-Dehydropantoate <=> (R)-Pantoate. Reaction R02472.
(4) New starting compound: L-Aspartate <=> beta-Alanine. L-Aspartate <=> beta-Alanine + CO2 (R00489, EC 4.1.1.11, 4.1.1.15). Catalysed by aspartate 1-decarboxylase: panD (ACE1OC_05815); glutamate decarboxylase: ACE1OC_02870.
(5) (R)-Pantoate + beta-Alanine <=> Pantothenate. ATP + (R)-Pantoate + beta-Alanine <=> AMP + Diphosphate + Pantothenate (R02473, EC 6.3.2.1). Catalysed by pantoate--beta-alanine ligase: panC (ACE1OC_18135).

## Leucine biosynthesis, 2-oxoisovalerate => 2-oxoisocaproate (module M00432, complete in this genome)
(1) 3-Methyl-2-oxobutanoic acid + Acetyl-CoA <=> alpha-Isopropylmalate. Reaction R01213.
(2) alpha-Isopropylmalate <=> (2R,3S)-3-Isopropylmalate. alpha-Isopropylmalate <=> 2-Isopropylmaleate + H2O (R03968, EC 4.2.1.33). Catalysed by 3-isopropylmalate/(R)-2-methylmalate dehydratase large subunit: leuC (ACE1OC_12345), leuC (ACE1OC_19440); 3-isopropylmalate/(R)-2-methylmalate dehydratase small subunit: leuD (ACE1OC_12340), leuD (ACE1OC_19435). Then: (2R,3S)-3-Isopropylmalate <=> 2-Isopropylmaleate + H2O (R04001, EC 4.2.1.33). Catalysed by 3-isopropylmalate/(R)-2-methylmalate dehydratase large subunit: leuC; 3-isopropylmalate/(R)-2-methylmalate dehydratase small subunit: leuD.
(3) (2R,3S)-3-Isopropylmalate => 4-Methyl-2-oxopentanoate. Reaction R04426 then R01652.

## Lysine biosynthesis, DAP aminotransferase pathway, aspartate => lysine (module M00527, partly present)
(1) L-Aspartate <=> 4-Phospho-L-aspartate. Reaction R00480.
(2) 4-Phospho-L-aspartate <=> L-Aspartate 4-semialdehyde. L-Aspartate 4-semialdehyde + Orthophosphate + NADP+ <=> 4-Phospho-L-aspartate + NADPH + H+ (R02291, EC 1.2.1.11). Catalysed by aspartate-semialdehyde dehydrogenase: ACE1OC_18935.
(3) L-Aspartate 4-semialdehyde <=> (2S,4S)-4-Hydroxy-2,3,4,5-tetrahydrodipicolinate. L-Aspartate 4-semialdehyde + Pyruvate <=> (2S,4S)-4-Hydroxy-2,3,4,5-tetrahydrodipicolinate + H2O (R10147, EC 4.3.3.7). Catalysed by 4-hydroxy-tetrahydrodipicolinate synthase: dapA (ACE1OC_11620).
(4) (2S,4S)-4-Hydroxy-2,3,4,5-tetrahydrodipicolinate <=> 2,3,4,5-Tetrahydrodipicolinate. 2,3,4,5-Tetrahydrodipicolinate + NAD+ + H2O <=> (2S,4S)-4-Hydroxy-2,3,4,5-tetrahydrodipicolinate + NADH + H+ (R04198, EC 1.17.1.8). Catalysed by 4-hydroxy-tetrahydrodipicolinate reductase: dapB (ACE1OC_11640). Alternatively: 2,3,4,5-Tetrahydrodipicolinate + NADP+ + H2O <=> (2S,4S)-4-Hydroxy-2,3,4,5-tetrahydrodipicolinate + NADPH + H+ (R04199, EC 1.17.1.8). Catalysed by 4-hydroxy-tetrahydrodipicolinate reductase: dapB.
(5) 2,3,4,5-Tetrahydrodipicolinate <=> LL-2,6-Diaminoheptanedioate. Reaction R07613.
(6) LL-2,6-Diaminoheptanedioate <=> meso-2,6-Diaminoheptanedioate (R02735, EC 5.1.1.7). Catalysed by diaminopimelate epimerase: dapF (ACE1OC_11355).
(7) meso-2,6-Diaminoheptanedioate <=> L-Lysine. Reaction R00451.

## Shikimate pathway, phosphoenolpyruvate + erythrose-4P => chorismate (module M00022, partly present)
(1) Phosphoenolpyruvate + D-Erythrose 4-phosphate <=> 2-Dehydro-3-deoxy-D-arabino-heptonate 7-phosphate. Phosphoenolpyruvate + D-Erythrose 4-phosphate + H2O <=> 2-Dehydro-3-deoxy-D-arabino-heptonate 7-phosphate + Orthophosphate (R01826, EC 2.5.1.54). Catalysed by 3-deoxy-7-phosphoheptulonate synthase: ACE1OC_41820.
(2) 2-Dehydro-3-deoxy-D-arabino-heptonate 7-phosphate <=> 3-Dehydroquinate. 2-Dehydro-3-deoxy-D-arabino-heptonate 7-phosphate <=> 3-Dehydroquinate + Orthophosphate (R03083, EC 4.2.3.4). Catalysed by 3-dehydroquinate synthase: aroB (ACE1OC_32905), aroB (ACE1OC_41840).
(3) 3-Dehydroquinate <=> 3-Dehydroshikimate. 3-Dehydroquinate <=> 3-Dehydroshikimate + H2O (R03084, EC 4.2.1.10). Catalysed by 3-dehydroquinate dehydratase I: aroD (ACE1OC_09540).
(4) 3-Dehydroshikimate <=> Shikimate. Reaction R02413.
(5) Shikimate <=> Shikimate 3-phosphate. Reaction R02412.
(6) Shikimate 3-phosphate <=> 5-O-(1-Carboxyvinyl)-3-phosphoshikimate. Phosphoenolpyruvate + Shikimate 3-phosphate <=> Orthophosphate + 5-O-(1-Carboxyvinyl)-3-phosphoshikimate (R03460, EC 2.5.1.19). Catalysed by 3-phosphoshikimate 1-carboxyvinyltransferase: aroA (ACE1OC_03775), aroA (ACE1OC_14025), aroA (ACE1OC_41855).
(7) 5-O-(1-Carboxyvinyl)-3-phosphoshikimate <=> Chorismate. 5-O-(1-Carboxyvinyl)-3-phosphoshikimate <=> Chorismate + Orthophosphate (R01714, EC 4.2.3.5). Catalysed by chorismate synthase: aroC (ACE1OC_32895), aroC (ACE1OC_41835).

## Siroheme biosynthesis, glutamyl-tRNA => siroheme (module M00846, partly present)
(1) L-Glutamyl-tRNA(Glu) <=> (S)-4-Amino-5-oxopentanoate. Reaction R04109.
(2) (S)-4-Amino-5-oxopentanoate <=> 5-Aminolevulinate. Reaction R02272.
(3) 5-Aminolevulinate <=> Porphobilinogen. Reaction R00036 (hemB), as in step 4 of module M00121.
(4) Porphobilinogen <=> Hydroxymethylbilane. Reaction R00084 (hemC), as in step 5 of module M00121.
(5) Hydroxymethylbilane <=> Uroporphyrinogen III. Reaction R03165.
(6) Uroporphyrinogen III <=> Precorrin 2. 2 S-Adenosyl-L-methionine + Uroporphyrinogen III <=> 2 S-Adenosyl-L-homocysteine + Precorrin 2 (R03194, EC 2.1.1.107). Catalysed by uroporphyrin-III C-methyltransferase / precorrin-2 dehydrogenase / sirohydrochlorin ferrochelatase: cobA (ACE1OC_32550).
(7) Precorrin 2 <=> Sirohydrochlorin. Precorrin 2 + NAD+ <=> Sirohydrochlorin + NADH + H+ (R03947, EC 1.3.1.76). Catalysed by uroporphyrin-III C-methyltransferase / precorrin-2 dehydrogenase / sirohydrochlorin ferrochelatase: cobA.
(8) Sirohydrochlorin <=> Siroheme. Siroheme + 2 H+ <=> Fe2+ + Sirohydrochlorin (R02864, EC 4.99.1.4). Catalysed by uroporphyrin-III C-methyltransferase / precorrin-2 dehydrogenase / sirohydrochlorin ferrochelatase: cobA.

## Trehalose biosynthesis, D-glucose-1P => trehalose (module M00565, partly present)
(1) D-Glucose 1-phosphate <=> ADP-glucose. Reaction R00948.
(2) ADP-glucose <=> Amylose. Reaction R02421.
(3) Amylose <=> Starch (R02110, EC 2.4.1.18). Catalysed by 1,4-alpha-glucan branching enzyme: glgB (ACE1OC_13070).
(4) Starch <=> Maltodextrin. Starch + n H2O <=> (n+1) Maltodextrin (R11261, EC 3.2.1.68). Catalysed by isoamylase: glgX (ACE1OC_12945), glgX (ACE1OC_33140).
(5) Maltodextrin <=> 1-alpha-D-[(1->4)-alpha-D-Glucosyl](n-1)-alpha-D-glucopyranoside (R01824, EC 5.4.99.15). Catalysed by (1->4)-alpha-D-glucan 1-alpha-D-glucosylmutase: treY (ACE1OC_09820).
(6) 1-alpha-D-[(1->4)-alpha-D-Glucosyl](n-1)-alpha-D-glucopyranoside <=> alpha,alpha-Trehalose. 1-alpha-D-[(1->4)-alpha-D-Glucosyl](n-1)-alpha-D-glucopyranoside + H2O <=> alpha,alpha-Trehalose + Maltodextrin (R11256, EC 3.2.1.141). Catalysed by maltooligosyltrehalose trehalohydrolase: treZ (ACE1OC_09840).

## Phenylalanine biosynthesis, chorismate => phenylpyruvate => phenylalanine (module M00024, partly present)
(1) Chorismate <=> Prephenate (R01715, EC 5.4.99.5). Catalysed by chorismate mutase: aroH (ACE1OC_41825).
(2) Prephenate <=> Phenylpyruvate. Prephenate <=> Phenylpyruvate + H2O + CO2 (R01373, EC 4.2.1.51). Catalysed by prephenate dehydratase: pheA (ACE1OC_21025).
(3) Phenylpyruvate <=> L-Phenylalanine. L-Phenylalanine + 2-Oxoglutarate <=> Phenylpyruvate + L-Glutamate (R00694, EC 2.6.1.1). Catalysed by aspartate aminotransferase: ACE1OC_03705, ACE1OC_16930.

## Ergothioneine biosynthesis, bacteria, histidine => ergothioneine (module M01062, partly present)
(1) L-Glutamate + L-Cysteine => gamma-L-Glutamyl-L-cysteine. ATP + L-Glutamate + L-Cysteine <=> ADP + Orthophosphate + gamma-L-Glutamyl-L-cysteine (R00894, EC 6.3.2.2). Catalysed by glutamate---cysteine ligase: egtA (ACE1OC_05550).
(2) New starting compound: L-Histidine => Hercynine. L-Histidine + 3 S-Adenosyl-L-methionine + H+ <=> Hercynine + 3 S-Adenosyl-L-homocysteine (R01169, EC 2.1.1.44). Catalysed by L-histidine Nalpha-methyltransferase: egtD (ACE1OC_05565).
(3) gamma-L-Glutamyl-L-cysteine + Hercynine => gamma-L-Glutamyl-S-(hercyn-2-yl)-L-cysteine S-oxide. Hercynine + gamma-L-Glutamyl-L-cysteine + Oxygen <=> gamma-L-Glutamyl-S-(hercyn-2-yl)-L-cysteine S-oxide + H2O (R11013, EC 1.14.99.50). Catalysed by gamma-glutamyl hercynylcysteine S-oxide synthase: egtB (ACE1OC_05555).
(4) gamma-L-Glutamyl-S-(hercyn-2-yl)-L-cysteine S-oxide => S-(Hercyn-2-yl)-L-cysteine S-oxide. gamma-L-Glutamyl-S-(hercyn-2-yl)-L-cysteine S-oxide + H2O <=> S-(Hercyn-2-yl)-L-cysteine S-oxide + L-Glutamate (R11021, EC 3.5.1.118). Catalysed by gamma-glutamyl hercynylcysteine S-oxide hydrolase: egtC (ACE1OC_05560).
(5) S-(Hercyn-2-yl)-L-cysteine S-oxide => Ergothioneine. Reaction R11023.

## Ornithine-ammonia cycle (module M00978, partly present)
(1) Ammonia <=> L-Glutamine. ATP + L-Glutamate + Ammonia <=> ADP + Orthophosphate + L-Glutamine (R00253, EC 6.3.1.2). Catalysed by glutamine synthetase: ACE1OC_32250.
(2) L-Glutamine <=> Carbamoyl phosphate. 2 ATP + L-Glutamine + HCO3- + H2O <=> 2 ADP + Orthophosphate + L-Glutamate + Carbamoyl phosphate (R00575, EC 6.3.5.5). Catalysed by carbamoyl-phosphate synthase large subunit: carB (ACE1OC_32960); carbamoyl-phosphate synthase small subunit: carA (ACE1OC_32955).
(3) Carbamoyl phosphate <=> L-Citrulline. Reaction R01398.
(4) L-Citrulline <=> N-(L-Arginino)succinate. Reaction R01954.
(5) N-(L-Arginino)succinate <=> L-Arginine. N-(L-Arginino)succinate <=> Fumarate + L-Arginine (R01086, EC 4.3.2.1). Catalysed by argininosuccinate lyase: argH (ACE1OC_32460).
(6) L-Arginine <=> CO2 + Ammonia. Reaction R13308.

## Further reactions
- Malonyl-CoA <=> 3,5,7,9,11,13,15-Heptaoxo-hexadecanoyl-[acp]. 8 Malonyl-CoA + Acyl-carrier protein <=> 3,5,7,9,11,13,15-Heptaoxo-hexadecanoyl-[acp] + 8 CO2 + 8 CoA (R09258, EC 2.3.1.-). Catalysed by minimal PKS chain-length factor (CLF/KS beta): ACE1OC_42510; minimal PKS acyl carrier protein: ACE1OC_42515.
- 3,5,7,9,11,13,15-Heptaoxo-hexadecanoyl-[acp] <=> 7,9,12-Octaketide intermediate 1 (R09259). Catalysed by minimal PKS chain-length factor (CLF/KS beta): ACE1OC_42510; minimal PKS acyl carrier protein: ACE1OC_42515.
- 7,9,12-Octaketide intermediate 1 <=> 7,9,12-Octaketide intermediate 2. 7,9,12-Octaketide intermediate 1 + NADPH + H+ <=> 7,9,12-Octaketide intermediate 2 + NADP+ (R09262, EC 1.1.1.-). Catalysed by ketoreductase: fabG (ACE1OC_42520).
- Malonamoyl-[acyl-carrier protein] + Malonyl-CoA <=> 18-Carbamoyl-3,5,7,9,11,13,15,17-octaoxooctadecanoyl-[acp]. Malonamoyl-[acyl-carrier protein] + 8 Malonyl-CoA <=> 18-Carbamoyl-3,5,7,9,11,13,15,17-octaoxooctadecanoyl-[acp] + 8 CO2 + 8 CoA (R11516, EC 2.3.1.260). Catalysed by minimal PKS chain-length factor (CLF/KS beta): ACE1OC_42510; minimal PKS acyl carrier protein: ACE1OC_42515.
- 18-Carbamoyl-3,5,7,9,11,13,15,17-octaoxooctadecanoyl-[acp] <=> C-9 Reduced nonaketamide. 18-Carbamoyl-3,5,7,9,11,13,15,17-octaoxooctadecanoyl-[acp] + NADPH + H+ <=> C-9 Reduced nonaketamide + NADP+ (R06642, EC 1.1.1.-). Catalysed by ketoreductase: fabG.
- Malonyl-CoA <=> 3,5,7,9,11,13,15,17,19-Nonaoxo-eicosanoyl-[acp]. 10 Malonyl-CoA + Acyl-carrier protein <=> 3,5,7,9,11,13,15,17,19-Nonaoxo-eicosanoyl-[acp] + 10 CO2 + 10 CoA (R06643, EC 2.3.1.235, 2.3.1.-). Catalysed by minimal PKS chain-length factor (CLF/KS beta): ACE1OC_42510; minimal PKS acyl carrier protein: ACE1OC_42515.
- 7,9,12-Decaketide intermediate 1 <=> 7,9,12-Decaketide intermediate 2. 7,9,12-Decaketide intermediate 1 + NADPH + H+ <=> 7,9,12-Decaketide intermediate 2 + NADP+ (R09263, EC 1.1.1.-). Catalysed by ketoreductase: fabG.
- 3-Oxo-OPC8-CoA <=> OPC6-CoA. OPC6-CoA + Acetyl-CoA <=> CoA + 3-Oxo-OPC8-CoA (R07891, EC 2.3.1.16). Catalysed by acetyl-CoA acyltransferase: ACE1OC_10075, ACE1OC_30015.
- 3-Oxo-OPC6-CoA <=> OPC4-CoA. OPC4-CoA + Acetyl-CoA <=> CoA + 3-Oxo-OPC6-CoA (R07895, EC 2.3.1.16). Catalysed by acetyl-CoA acyltransferase: ACE1OC_10075, ACE1OC_30015.
- 3-Oxo-OPC4-CoA <=> (+)-7-Isojasmonic acid CoA. (+)-7-Isojasmonic acid CoA + Acetyl-CoA <=> CoA + 3-Oxo-OPC4-CoA (R07899, EC 2.3.1.16). Catalysed by acetyl-CoA acyltransferase: ACE1OC_10075, ACE1OC_30015.
- (1R,10aS)-1,4,10,10a-Tetrahydrophenazine-1-carboxylate <=> (10aS)-10,10a-Dihydrophenazine-1-carboxylate. (1R,10aS)-1,4,10,10a-Tetrahydrophenazine-1-carboxylate + Oxygen <=> (10aS)-10,10a-Dihydrophenazine-1-carboxylate + Hydrogen peroxide (R11491, EC 1.10.3.16). Catalysed by dihydrophenazinedicarboxylate synthase: phzG (ACE1OC_17155).
- Phenazine-1-carboxylate <=> 5-Methylphenazine-1-carboxylate. S-Adenosyl-L-methionine + Phenazine-1-carboxylate + H+ <=> S-Adenosyl-L-homocysteine + 5-Methylphenazine-1-carboxylate (R11533, EC 2.1.1.327). Catalysed by phenazine-1-carboxylate N-methyltransferase: ACE1OC_17175.
- Hydrogen peroxide <=> Oxygen. 2 Hydrogen peroxide <=> Oxygen + 2 H2O (R00009, EC 1.11.1.6). Catalysed by catalase: ACE1OC_09000, ACE1OC_36735.
- Glycine <=> L-Serine. 5,10-Methylenetetrahydrofolate + Glycine + H2O <=> Tetrahydrofolate + L-Serine (R00945, EC 2.1.2.1). Catalysed by glycine hydroxymethyltransferase: glyA (ACE1OC_12820), glyA (ACE1OC_13400), glyA (ACE1OC_16165).
- Glycine <=> Ammonia. Glycine + Tetrahydrofolate + NAD+ <=> 5,10-Methylenetetrahydrofolate + Ammonia + CO2 + NADH + H+ (R01221, EC 1.4.1.27). Catalysed by glycine cleavage system P protein (glycine dehydrogenase): gcvP (ACE1OC_33760); dihydrolipoyl dehydrogenase: lpdA (ACE1OC_29075), lpdA (ACE1OC_37190); glycine cleavage system T protein (aminomethyltransferase): gcvT (ACE1OC_12810); glycine cleavage system H protein: gcvH (ACE1OC_12815).
- 2,5-Diamino-6-(5-phospho-D-ribosylamino)pyrimidin-4(3H)-one <=> 5-Amino-6-(5'-phosphoribosylamino)uracil. 2,5-Diamino-6-(5-phospho-D-ribosylamino)pyrimidin-4(3H)-one + H2O <=> 5-Amino-6-(5'-phosphoribosylamino)uracil + Ammonia (R03459, EC 3.5.4.26). Catalysed by diaminohydroxyphosphoribosylaminopyrimidine deaminase / 5-amino-6-(5-phosphoribosylamino)uracil reductase: ribD (ACE1OC_33385).
- 5-Amino-6-(5'-phosphoribosylamino)uracil <=> 5-Amino-6-(5'-phospho-D-ribitylamino)uracil. 5-Amino-6-(5'-phospho-D-ribitylamino)uracil + NADP+ <=> 5-Amino-6-(5'-phosphoribosylamino)uracil + NADPH + H+ (R03458, EC 1.1.1.193). Catalysed by diaminohydroxyphosphoribosylaminopyrimidine deaminase / 5-amino-6-(5-phosphoribosylamino)uracil reductase: ribD.
- 5-Amino-6-(1-D-ribitylamino)uracil + L-3,4-Dihydroxybutan-2-one 4-phosphate <=> 6,7-Dimethyl-8-(D-ribityl)lumazine. 5-Amino-6-(1-D-ribitylamino)uracil + L-3,4-Dihydroxybutan-2-one 4-phosphate <=> 6,7-Dimethyl-8-(D-ribityl)lumazine + 2 H2O + Orthophosphate (R04457, EC 2.5.1.78). Catalysed by 6,7-dimethyl-8-ribityllumazine synthase: ribH (ACE1OC_33405).
- 4-Hydroxybenzoate + all-trans-Polyprenyl diphosphate <=> 4-Hydroxy-3-polyprenylbenzoate. all-trans-Polyprenyl diphosphate + 4-Hydroxybenzoate <=> 4-Hydroxy-3-polyprenylbenzoate + Diphosphate (R05000, EC 2.5.1.39). Catalysed by 4-hydroxybenzoate polyprenyltransferase: mqnP (ACE1OC_17630).
- 2-Polyprenyl-6-hydroxyphenol <=> 2-Polyprenyl-6-methoxyphenol. 2-Polyprenyl-6-hydroxyphenol + S-Adenosyl-L-methionine <=> 2-Polyprenyl-6-methoxyphenol + S-Adenosyl-L-homocysteine (R08769, EC 2.1.1.222). Catalysed by 2-polyprenyl-6-hydroxyphenyl methylase / 3-demethylubiquinone-9 3-methyltransferase: ubiG (ACE1OC_07920).
- 3-Demethylubiquinol <=> Ubiquinol. S-Adenosyl-L-methionine + 3-Demethylubiquinol <=> S-Adenosyl-L-homocysteine + Ubiquinol (R12657, EC 2.1.1.64). Catalysed by 2-polyprenyl-6-hydroxyphenyl methylase / 3-demethylubiquinone-9 3-methyltransferase: ubiG.
- D-Mannose 1-phosphate <=> GDP-mannose. GTP + D-Mannose 1-phosphate <=> Diphosphate + GDP-mannose (R00885, EC 2.7.7.13). Catalysed by mannose-1-phosphate guanylyltransferase: ACE1OC_25095.
- Indoleglycerol phosphate <=> Indole. Indoleglycerol phosphate <=> Indole + D-Glyceraldehyde 3-phosphate (R02340, EC 4.2.1.20). Catalysed by tryptophan synthase alpha chain: trpA (ACE1OC_29835).
- L-Methionine <=> S-Adenosyl-L-methionine. Orthophosphate + Diphosphate + S-Adenosyl-L-methionine <=> ATP + L-Methionine + H2O (R00177, EC 2.5.1.6). Catalysed by S-adenosylmethionine synthetase: metK (ACE1OC_33005), metK (ACE1OC_34825), metK (ACE1OC_42450).
- O-Phospho-L-serine <=> N-[(2S)-2-Amino-2-carboxyethyl]-L-glutamate. O-Phospho-L-serine + L-Glutamate <=> N-[(2S)-2-Amino-2-carboxyethyl]-L-glutamate + Orthophosphate (R11705, EC 2.5.1.140). Catalysed by N-(2-amino-2-carboxyethyl)-L-glutamate synthase: sbnA (ACE1OC_24540), sbnA (ACE1OC_40315).
- Citrate <=> cis-Aconitate. Citrate <=> cis-Aconitate + H2O (R01325, EC 4.2.1.3). Catalysed by aconitate hydratase A / 2-methylisocitrate dehydratase: acnA (ACE1OC_10180).
- cis-Aconitate <=> Isocitrate. Isocitrate <=> cis-Aconitate + H2O (R01900, EC 4.2.1.3). Catalysed by aconitate hydratase A / 2-methylisocitrate dehydratase: acnA.
- (S)-Malate <=> Glyoxylate. (S)-Malate + CoA <=> Acetyl-CoA + H2O + Glyoxylate (R00472, EC 2.3.3.9). Catalysed by malate synthase: aceB (ACE1OC_08925).
